iAPECO1_1312 (pascalaldo/bigg_models_data): Transport, periplasmatic
Organism: an organism or community that the file does not name
7 reactions and 2 genes.
The model file names no subsystems; reactions are grouped by the subsystem or pathway that their identifiers have in BiGG, VMH, KEGG or MetaCyc, so a group may be only a fragment of its pathway.

reaction | equation | compartment | EC | gene rule | PMID
L-alanine reversible transport via proton symport (periplasm) | L-Alanine [periplasm] + H+ [periplasm] <=> L-Alanine [cytosol] + H+ [cytosol] | several | - | - | -
L-aspartate transport in via proton symport (periplasm) reversible | L-Aspartate [periplasm] + H+ [periplasm] <=> L-Aspartate [cytosol] + H+ [cytosol] | several | - | - | -
cytidine transport in via proton symport, reversible (periplasm) | Cytidine [periplasm] + H+ [periplasm] <=> Cytidine [cytosol] + H+ [cytosol] | several | - | APECO1_4139 | -
glycine reversible transport via proton symport (periplasm) | Glycine [periplasm] + H+ [periplasm] <=> Glycine [cytosol] + H+ [cytosol] | several | - | - | -
thymidine transport in via proton symport, reversible (periplasm) | H+ [periplasm] + Thymidine [periplasm] <=> H+ [cytosol] + Thymidine [cytosol] | several | - | APECO1_4139 | -
uracil transport in via proton symport, reversible (periplasm) | H+ [periplasm] + Uracil [periplasm] <=> H+ [cytosol] + Uracil [cytosol] | several | - | APECO1_97 | -
uridine transport in via proton symport, reversible (periplasm) | H+ [periplasm] + Uridine [periplasm] <=> H+ [cytosol] + Uridine [cytosol] | several | - | APECO1_4139 | -

Genes: APECO1_4139, APECO1_97